One subsystem of 112904.0 (lanl/friendlyNets), a genome-scale metabolic model of Enterococcus villorum: 11 reactions and 9 genes.
The model file names no subsystems; reactions are grouped by the subsystem or pathway that their identifiers have in BiGG, VMH, KEGG or MetaCyc, so a group may be only a fragment of its pathway.

reaction | equation | compartment | EC | gene rule | PMID
ATP:shikimate 3-phosphotransferase | Shikimate + ATP -> 3-phosphoshikimate + ADP + H+ | cytosol | 2.7.1.71 | WP_081183210.1 | -
Phosphoenolpyruvate:3-phosphoshikimate 5-O-(1-carboxyvinyl)-transferase | Phosphoenolpyruvate + 3-phosphoshikimate <-> Phosphate + 5-O--1-Carboxyvinyl-3-phosphoshikimate | cytosol | 2.5.1.19 | WP_081183208.1 | -
5-O-(1-Carboxyvinyl)-3-phosphoshikimate phosphate-lyase (chorismate-forming) | 5-O--1-Carboxyvinyl-3-phosphoshikimate -> Phosphate + Chorismate | cytosol | 4.2.3.5 | WP_081183206.1 | -
Chorismate pyruvatemutase | Chorismate -> Prephenate | cytosol | 5.4.99.5 | WP_179134220.1 | -
Prephenate:NAD+ oxidoreductase(decarboxylating) | Prephenate + NAD -> p-hydroxyphenylpyruvate + NADH + CO2 | cytosol | 1.3.1.12 | WP_081183208.1 or WP_010751896.1 | -
Prephenate:NADP+ oxidoreductase(decarboxylating) | NADP + Prephenate -> NADPH + CO2 + p-hydroxyphenylpyruvate | cytosol | 1.3.1.13 | WP_010751896.1 | -
prephenate hydro-lyase (decarboxylating; phenylpyruvate-forming) | H+ + Prephenate -> Phenylpyruvate + H2O + CO2 | cytosol | 4.2.1.51, 4.2.1.91 | WP_179134220.1 | -
Shikimate:NADP+ 3-oxidoreductase | NADP + Shikimate <-> 3-Dehydroshikimate + NADPH + H+ | cytosol | 1.1.1.25, 1.1.1.282 | WP_081181487.1 | -
Phosphoenolpyruvate:D-erythrose-4-phosphate C-(1-carboxyvinyl)transferase (phosphate hydrolysing, 2-carboxy-2-oxoethyl-forming) | H2O + Phosphoenolpyruvate + D-Erythrose4-phosphate -> Phosphate + DAHP | cytosol | 2.5.1.54, 4.1.2.15 | WP_081183204.1 | -
2-Dehydro-3-deoxy-D-arabino-heptonate 7-phosphate phosphate-lyase (cyclyzing) | DAHP -> 5-Dehydroquinate + Phosphate | cytosol | 4.2.3.4 | WP_081183205.1 | -
3-Dehydroquinate hydro-lyase | 5-Dehydroquinate -> H2O + 3-Dehydroshikimate | cytosol | 4.2.1.10 | WP_081184755.1 | -

Genes: WP_081183210.1, WP_081183208.1, WP_010751896.1, WP_081183205.1, WP_179134220.1, WP_081181487.1, WP_081183206.1, WP_081184755.1, WP_081183204.1

Subsystem: Phenylalanine, tyrosine and tryptophan biosynthesis